A KEGG organism pathway
Organism: Sulfurospirillum sp. hDNRA2 (Prokaryotes > Bacteria > Campylobacterota > Sulfurospirillum)
Derived from the reference map by orthology, which does not show that the pathway is active here.
Only part of this genome's gene assignments is listed here.

## Reactions
- L-Glutamate => L-Glutamyl-tRNA(Glu). tRNA(Glu) + L-Glutamate + ATP <=> L-Glutamyl-tRNA(Glu) + Diphosphate + AMP (R05578, EC 6.1.1.17). Catalysed by glutamyl-tRNA synthetase: gltX (NL930_00645).
- L-Glutamyl-tRNA(Glu) => (S)-4-Amino-5-oxopentanoate. L-Glutamyl-tRNA(Glu) + NADPH + H+ <=> (S)-4-Amino-5-oxopentanoate + tRNA(Glu) + NADP+ (R04109, EC 1.2.1.70). Catalysed by glutamyl-tRNA reductase: hemA (NL930_05740).

Name of this pathway: Porphyrin metabolism - Sulfurospirillum sp. hDNRA2
KEGG pathway sulh00860
Class: Metabolism > Metabolism of cofactors and vitamins
